One subsystem of AGORA2 Bacillus cereus IS195, a genome-scale metabolic model of Bacillus cereus IS195, version 2.01: 4 reactions and 6 genes.

1. 3alpha,7alpha,24-trihydroxy-5beta-cholestanoyl-CoA oxidoreductase (NAD)
   25(S)-trihydroxycoprostanoyl-CoA + NAD+ <=> 3a,7a-Dihydroxy-5b-24-oxocholestanoyl-CoA + H+ + NADH  (cytosol)
   Genes: IGQ_RS05420 or WP_000486346.1

2. cholesterol ester acylhydrolase
   H2O + cholesterol ester <=> R total 2 position + cholesterol + H+  (cytosol)
   Genes: IGQ_RS18250

3. 11-Deoxycorticosterone ketol-isomerase
   11-deoxycorticosterone <=> 20-Hydroxy-3-oxopregn-4-en-21-al  (cytosol)
   Genes: WP_000859474.1 or IGQ_RS15575

4. ergosterol:NADP+ D24(241)-oxidoreductase
   Ergosterol + NADP+ <=> Ergosta-5,7,22,24,(28)-tetraen-3beta-ol + H+ + NADPH  (cytosol)
   Genes: WP_000008038.1

Subsystem: Steroid metabolism